# Cardiolipin Biosynthesis CL(14:0/a-15:0/18:2(9Z,11Z)/19:0) (SMP0299636)

Organism: Mus musculus
Category: Metabolite Pathway / Metabolic

## Summary
Cardiolipin (CL) is an important component of the inner mitochondrial membrane where it constitutes about 20% of the total lipid composition. It is essential for the optimal function of numerous enzymes that are involved in mitochondrial energy metabolism (Wikipedia). Cardiolipin biosynthesis occurs mainly in the mitochondria, but there also exists an alternative synthesis route for CDP-diacylglycerol that takes place in the endoplasmic reticulum. This second route may supplement this pathway. All membrane-localized enzymes are coloured dark green in the image. First, dihydroxyacetone phosphate (or glycerone phosphate) from glycolysis is used by the cytosolic enzyme glycerol-3-phosphate dehydrogenase [NAD(+)] to synthesize sn-glycerol 3-phosphate. Second, the mitochondrial outer membrane enzyme glycerol-3-phosphate acyltransferase esterifies an acyl-group to the sn-1 position of sn-glycerol 3-phosphate to form 1-acyl-sn-glycerol 3-phosphate (lysophosphatidic acid or LPA). Third, the enzyme 1-acyl-sn-glycerol-3-phosphate acyltransferase converts LPA into phosphatidic acid (PA or 1,2-diacyl-sn-glycerol 3-phosphate) by esterifying an acyl-group to the sn-2 position of the glycerol backbone. PA is then transferred to the inner mitochondrial membrane to continue cardiolipin synthesis. Fourth, magnesium-dependent phosphatidate cytidylyltransferase catalyzes the conversion of PA into CDP-diacylglycerol. Fifth, CDP-diacylglycerol--glycerol-3-phosphate 3-phosphatidyltransferase synthesizes phosphatidylglycerophosphate (PGP). Sixth, phosphatidylglycerophosphatase and protein-tyrosine phosphatase dephosphorylates PGP to form phosphatidylglycerol (PG). Last, cardiolipin synthase catalyzes the synthesis of cardiolipin by transferring a phosphatidyl group from a second CDP-diacylglycerol to PG. It requires a divalent metal cation cofactor.

## References
PMID 3027100, PMID 3755721, PMID 3015943, PMID 1721057, PMID 16682971, PMID 16141072